A KEGG organism pathway
Organism: Ectopseudomonas mendocina ymp (Prokaryotes > Bacteria > other Gammaproteobacteria > Ectopseudomonas)
Genes are placed on KEGG's reference pathway by orthology. The organism may not use every step.

[Reaction sequence 1]
1) Acetyl-CoA + Oxaloacetate <=> Citrate. Citrate + CoA <=> Acetyl-CoA + H2O + Oxaloacetate (R00351, EC 2.3.3.1, 2.3.3.5). Catalysed by citrate synthase: Pmen_2508; 2-methylcitrate synthase: Pmen_2081.
2) Citrate => Isocitrate. Citrate <=> cis-Aconitate + H2O (R01325, EC 4.2.1.3). Catalysed by aconitate hydratase: Pmen_1903; aconitate hydratase 2 / 2-methylisocitrate dehydratase: Pmen_2578. Then: Isocitrate <=> cis-Aconitate + H2O (R01900, EC 4.2.1.3). Catalysed by aconitate hydratase: Pmen_1903; aconitate hydratase 2 / 2-methylisocitrate dehydratase: Pmen_2578. Alternatively: Citrate <=> Isocitrate (R01324, EC 4.2.1.3). Catalysed by aconitate hydratase: Pmen_1903; aconitate hydratase 2 / 2-methylisocitrate dehydratase: Pmen_2578.
3) Isocitrate => 2-Oxoglutarate. Isocitrate + NADP+ <=> Oxalosuccinate + NADPH + H+ (R01899, EC 1.1.1.42). Catalysed by isocitrate dehydrogenase: Pmen_2396, Pmen_2397. Then: Oxalosuccinate <=> 2-Oxoglutarate + CO2 (R00268, EC 1.1.1.42). Catalysed by isocitrate dehydrogenase: Pmen_2396, Pmen_2397. Alternatively: Isocitrate + NADP+ <=> 2-Oxoglutarate + CO2 + NADPH + H+ (R00267, EC 1.1.1.42). Catalysed by isocitrate dehydrogenase: Pmen_2396, Pmen_2397.
4) 2-Oxoglutarate + Enzyme N6-(lipoyl)lysine => [Dihydrolipoyllysine-residue succinyltransferase] S-succinyldihydrolipoyllysine. 2-Oxoglutarate + Thiamin diphosphate <=> 3-Carboxy-1-hydroxypropyl-ThPP + CO2 (R00621, EC 1.2.4.2). Catalysed by 2-oxoglutarate dehydrogenase E1 component: Pmen_2503. Then: 3-Carboxy-1-hydroxypropyl-ThPP + Enzyme N6-(lipoyl)lysine <=> [Dihydrolipoyllysine-residue succinyltransferase] S-succinyldihydrolipoyllysine + Thiamin diphosphate (R03316, EC 1.2.4.2). Catalysed by 2-oxoglutarate dehydrogenase E1 component: Pmen_2503. Alternatively: 2-Oxoglutarate + Enzyme N6-(lipoyl)lysine <=> [Dihydrolipoyllysine-residue succinyltransferase] S-succinyldihydrolipoyllysine + CO2 (R01700, EC 1.2.4.2). Catalysed by 2-oxoglutarate dehydrogenase E1 component: Pmen_2503.
5) [Dihydrolipoyllysine-residue succinyltransferase] S-succinyldihydrolipoyllysine => Succinyl-CoA + Enzyme N6-(dihydrolipoyl)lysine. Succinyl-CoA + Enzyme N6-(dihydrolipoyl)lysine <=> CoA + [Dihydrolipoyllysine-residue succinyltransferase] S-succinyldihydrolipoyllysine (R02570, EC 2.3.1.61). Catalysed by 2-oxoglutarate dehydrogenase E2 component (dihydrolipoamide succinyltransferase): Pmen_2502.
6) Enzyme N6-(dihydrolipoyl)lysine => Enzyme N6-(lipoyl)lysine. Enzyme N6-(dihydrolipoyl)lysine + NAD+ <=> Enzyme N6-(lipoyl)lysine + NADH + H+ (R07618, EC 1.8.1.4). Catalysed by dihydrolipoyl dehydrogenase: Pmen_1104, Pmen_2501.
7) Succinyl-CoA <=> Succinate. ATP + Succinate + CoA <=> ADP + Orthophosphate + Succinyl-CoA (R00405, EC 6.2.1.5). Catalysed by succinyl-CoA synthetase alpha subunit: Pmen_2499; succinyl-CoA synthetase beta subunit: Pmen_2500.
8) Succinate <=> Fumarate. Quinone + Succinate <=> Hydroquinone + Fumarate (R02164, EC 1.3.5.1). Catalysed by succinate dehydrogenase flavoprotein subunit: Pmen_2505; succinate dehydrogenase iron-sulfur subunit: Pmen_2504; succinate dehydrogenase cytochrome b subunit: Pmen_2507; succinate dehydrogenase membrane anchor subunit: Pmen_2506.
9) Fumarate <=> (S)-Malate. (S)-Malate <=> Fumarate + H2O (R01082, EC 4.2.1.2). Catalysed by fumarate hydratase, class I: Pmen_3265; fumarate hydratase, class II: Pmen_1689.
10) (S)-Malate => Oxaloacetate. (S)-Malate + Quinone <=> Oxaloacetate + Hydroquinone (R00361, EC 1.1.5.4). Catalysed by malate dehydrogenase (quinone): Pmen_3093, Pmen_3677.

[Reaction sequence 2]
1) Glycerone phosphate <=> D-Glyceraldehyde 3-phosphate. D-Glyceraldehyde 3-phosphate <=> Glycerone phosphate (R01015, EC 5.3.1.1). Catalysed by triosephosphate isomerase (TIM): Pmen_3612.
2) D-Glyceraldehyde 3-phosphate <=> 3-Phospho-D-glyceroyl phosphate. D-Glyceraldehyde 3-phosphate + Orthophosphate + NAD+ <=> 3-Phospho-D-glyceroyl phosphate + NADH + H+ (R01061, EC 1.2.1.12). Catalysed by glyceraldehyde 3-phosphate dehydrogenase (phosphorylating): Pmen_1311, Pmen_1451, Pmen_1594.
3) 3-Phospho-D-glyceroyl phosphate <=> 3-Phospho-D-glycerate. ATP + 3-Phospho-D-glycerate <=> ADP + 3-Phospho-D-glyceroyl phosphate (R01512, EC 2.7.2.3). Catalysed by phosphoglycerate kinase: Pmen_0460.
4) 3-Phospho-D-glycerate <=> 2-Phospho-D-glycerate. 2-Phospho-D-glycerate <=> 3-Phospho-D-glycerate (R01518, EC 5.4.2.12). Catalysed by 2,3-bisphosphoglycerate-independent phosphoglycerate mutase: Pmen_4246.
5) 2-Phospho-D-glycerate <=> Phosphoenolpyruvate. 2-Phospho-D-glycerate <=> Phosphoenolpyruvate + H2O (R00658, EC 4.2.1.11). Catalysed by enolase 1/2/3: Pmen_3033.
6) Phosphoenolpyruvate => Pyruvate. ATP + Pyruvate <=> ADP + Phosphoenolpyruvate (R00200, EC 2.7.1.40). Catalysed by pyruvate kinase: Pmen_2773, Pmen_3261.

[Reaction sequence 3]
1) Oxaloacetate + Propanoyl-CoA <=> 2-Methylcitrate. 2-Methylcitrate + CoA <=> Propanoyl-CoA + Oxaloacetate + H2O (R00931, EC 2.3.3.5). Catalysed by 2-methylcitrate synthase: Pmen_2081.
2) 2-Methylcitrate => 2-Methyl-trans-aconitate. 2-Methylcitrate <=> 2-Methyl-trans-aconitate + H2O (R11263, EC 4.2.1.117). Catalysed by 2-methylcitrate dehydratase (2-methyl-trans-aconitate forming): Pmen_2082.
3) 2-Methyl-trans-aconitate <=> (Z)-But-2-ene-1,2,3-tricarboxylate (R11264, EC 5.3.3.-). Catalysed by 2-methylaconitate isomerase: Pmen_2083.
4) (Z)-But-2-ene-1,2,3-tricarboxylate <=> (2S,3R)-3-Hydroxybutane-1,2,3-tricarboxylate. (2S,3R)-3-Hydroxybutane-1,2,3-tricarboxylate <=> (Z)-But-2-ene-1,2,3-tricarboxylate + H2O (R04425, EC 4.2.1.99). Catalysed by aconitate hydratase 2 / 2-methylisocitrate dehydratase: Pmen_2578; aconitate hydratase A / 2-methylisocitrate dehydratase: Pmen_1903.
5) (2S,3R)-3-Hydroxybutane-1,2,3-tricarboxylate <=> Succinate. (2S,3R)-3-Hydroxybutane-1,2,3-tricarboxylate <=> Pyruvate + Succinate (R00409, EC 4.1.3.30). Catalysed by isocitrate/methylisocitrate lyase: Pmen_2407; methylisocitrate lyase: Pmen_2080.
6) Succinate <=> Fumarate. Reaction R02164 (Pmen_2505, Pmen_2504, Pmen_2507, Pmen_2506), as in step 8 of reaction sequence 1.
7) Fumarate <=> (S)-Malate. Reaction R01082 (Pmen_3265, Pmen_1689), as in step 9 of reaction sequence 1.
8) (S)-Malate => Oxaloacetate. Reaction R00361 (Pmen_3093, Pmen_3677), as in step 10 of reaction sequence 1.

[Reaction sequence 4]
1) D-Fructose 6-phosphate + D-Glyceraldehyde 3-phosphate <=> D-Erythrose 4-phosphate + D-Xylulose 5-phosphate (R01067, EC 2.2.1.1). Catalysed by transketolase: Pmen_0458.
2) D-Erythrose 4-phosphate + D-Fructose 6-phosphate <=> Sedoheptulose 7-phosphate + D-Glyceraldehyde 3-phosphate. Sedoheptulose 7-phosphate + D-Glyceraldehyde 3-phosphate <=> D-Erythrose 4-phosphate + D-Fructose 6-phosphate (R08575, EC 2.2.1.2). Catalysed by transaldolase: Pmen_1931.
3) Sedoheptulose 7-phosphate + D-Glyceraldehyde 3-phosphate <=> D-Ribose 5-phosphate + D-Xylulose 5-phosphate (R01641, EC 2.2.1.1). Catalysed by transketolase: Pmen_0458.
4) D-Xylulose 5-phosphate <=> D-Ribulose 5-phosphate. D-Ribulose 5-phosphate <=> D-Xylulose 5-phosphate (R01529, EC 5.1.3.1). Catalysed by ribulose-phosphate 3-epimerase: Pmen_3999.
5) D-Ribulose 5-phosphate <=> D-Ribose 5-phosphate. D-Ribose 5-phosphate <=> D-Ribulose 5-phosphate (R01056, EC 5.3.1.6). Catalysed by ribose 5-phosphate isomerase A: Pmen_4223.

[Reaction sequence 5]
1) beta-D-Glucose 6-phosphate => D-Glucono-1,5-lactone 6-phosphate. beta-D-Glucose 6-phosphate + NADP+ <=> D-Glucono-1,5-lactone 6-phosphate + NADPH + H+ (R02736, EC 1.1.1.363, 1.1.1.49). Catalysed by glucose-6-phosphate 1-dehydrogenase: Pmen_3143, Pmen_4486.
2) D-Glucono-1,5-lactone 6-phosphate => 6-Phospho-D-gluconate. D-Glucono-1,5-lactone 6-phosphate + H2O <=> 6-Phospho-D-gluconate (R02035, EC 3.1.1.31). Catalysed by 6-phosphogluconolactonase: Pmen_3142.
3) 6-Phospho-D-gluconate => 2-Dehydro-3-deoxy-6-phospho-D-gluconate. 6-Phospho-D-gluconate <=> 2-Dehydro-3-deoxy-6-phospho-D-gluconate + H2O (R02036, EC 4.2.1.12). Catalysed by phosphogluconate dehydratase: Pmen_1312.
4) 2-Dehydro-3-deoxy-6-phospho-D-gluconate <=> D-Glyceraldehyde 3-phosphate + Pyruvate (R05605, EC 4.1.2.14). Catalysed by 2-dehydro-3-deoxyphosphogluconate aldolase / (4S)-4-hydroxy-2-oxoglutarate aldolase: Pmen_3141.

[Reaction sequence 6]
1) Glycine + Lipoylprotein <=> [Protein]-S8-aminomethyldihydrolipoyllysine + CO2 (R03425, EC 1.4.4.2). Catalysed by glycine cleavage system P protein (glycine dehydrogenase): Pmen_1345.
2) [Protein]-S8-aminomethyldihydrolipoyllysine + Tetrahydrofolate <=> Dihydrolipoylprotein + 5,10-Methylenetetrahydrofolate + Ammonia (R04125, EC 2.1.2.10). Catalysed by glycine cleavage system T protein (aminomethyltransferase): Pmen_0331, Pmen_1343, Pmen_3456, Pmen_3460.
3) Dihydrolipoylprotein => Lipoylprotein. Dihydrolipoylprotein + NAD+ <=> Lipoylprotein + NADH + H+ (R03815, EC 1.8.1.4). Catalysed by dihydrolipoyl dehydrogenase: Pmen_1104, Pmen_2501.
4) From the substrate of step 2: Glycine + Tetrahydrofolate => Ammonia + 5,10-Methylenetetrahydrofolate. Glycine + Tetrahydrofolate + NAD+ <=> 5,10-Methylenetetrahydrofolate + Ammonia + CO2 + NADH + H+ (R01221, EC 1.4.1.27). Catalysed by glycine cleavage system P protein (glycine dehydrogenase): Pmen_1345; dihydrolipoyl dehydrogenase: Pmen_1104, Pmen_2501; glycine cleavage system T protein (aminomethyltransferase): Pmen_0331, Pmen_1343, Pmen_3456, Pmen_3460; glycine cleavage system H protein: Pmen_0332, Pmen_1346.

[Reaction sequence 7]
1) 3-Phospho-D-glycerate => 3-Phosphonooxypyruvate. 3-Phospho-D-glycerate + NAD+ <=> 3-Phosphonooxypyruvate + NADH + H+ (R01513, EC 1.1.1.95). Catalysed by D-3-phosphoglycerate dehydrogenase / 2-oxoglutarate reductase: Pmen_4232.
2) 3-Phosphonooxypyruvate => O-Phospho-L-serine. O-Phospho-L-serine + 2-Oxoglutarate <=> 3-Phosphonooxypyruvate + L-Glutamate (R04173, EC 2.6.1.52). Catalysed by phosphoserine aminotransferase: Pmen_1849.
3) O-Phospho-L-serine => L-Serine. O-Phospho-L-serine + H2O <=> L-Serine + Orthophosphate (R00582, EC 3.1.3.3). Catalysed by phosphoserine phosphatase: Pmen_0618; phosphoserine / homoserine phosphotransferase: Pmen_2544.

[Reaction sequence 8]
1) L-Serine => O-Acetyl-L-serine. L-Serine + Acetyl-CoA <=> O-Acetyl-L-serine + CoA (R00586, EC 2.3.1.30). Catalysed by serine O-acetyltransferase: Pmen_3513.
2) O-Acetyl-L-serine + Hydrogen sulfide => L-Cysteine. O-Acetyl-L-serine + Hydrogen sulfide <=> L-Cysteine + Acetate (R00897, EC 2.5.1.47). Catalysed by cysteine synthase: Pmen_1790.

[Reaction sequence 9]
1) Acetyl-CoA <=> Acetyl phosphate. Acetyl-CoA + Orthophosphate <=> CoA + Acetyl phosphate (R00230, EC 2.3.1.8). Catalysed by phosphate acetyltransferase: Pmen_3645.
2) Acetyl phosphate <=> Acetate. ATP + Acetate <=> ADP + Acetyl phosphate (R00315, EC 2.7.2.1). Catalysed by acetate kinase: Pmen_3644.

[Reaction sequence 10 (genes listed for only part of it)]
1) CO2 + D-Ribulose 1,5-bisphosphate => 3-Phospho-D-glycerate. Reaction R00024. No gene is listed for this step.
2) 3-Phospho-D-glycerate <=> 3-Phospho-D-glyceroyl phosphate. Reaction R01512 (Pmen_0460), as in step 3 of reaction sequence 2.
3) 3-Phospho-D-glyceroyl phosphate <=> D-Glyceraldehyde 3-phosphate. Reaction R01061 (Pmen_1311, Pmen_1451, Pmen_1594), as in step 2 of reaction sequence 2.
4) D-Glyceraldehyde 3-phosphate <=> Glycerone phosphate. Reaction R01015 (Pmen_3612), as in step 1 of reaction sequence 2.
5) D-Glyceraldehyde 3-phosphate + Glycerone phosphate <=> D-Fructose 1,6-bisphosphate. D-Fructose 1,6-bisphosphate <=> Glycerone phosphate + D-Glyceraldehyde 3-phosphate (R01068, EC 4.1.2.13). Catalysed by fructose-bisphosphate aldolase, class II: Pmen_0462.
6) D-Fructose 1,6-bisphosphate => D-Fructose 6-phosphate. D-Fructose 1,6-bisphosphate + H2O <=> D-Fructose 6-phosphate + Orthophosphate (R00762, EC 3.1.3.11). Catalysed by fructose-1,6-bisphosphatase I: Pmen_0508.
7) D-Fructose 6-phosphate + D-Glyceraldehyde 3-phosphate <=> D-Erythrose 4-phosphate + D-Xylulose 5-phosphate. Reaction R01067 (Pmen_0458), as in step 1 of reaction sequence 4.
8) D-Erythrose 4-phosphate + Glycerone phosphate => Sedoheptulose 1,7-bisphosphate. Sedoheptulose 1,7-bisphosphate <=> Glycerone phosphate + D-Erythrose 4-phosphate (R01829, EC 4.1.2.13). Catalysed by fructose-bisphosphate aldolase, class II: Pmen_0462.
9) From the product of step 7: D-Erythrose 4-phosphate + D-Fructose 6-phosphate <=> Sedoheptulose 7-phosphate + D-Glyceraldehyde 3-phosphate. Reaction R08575 (Pmen_1931), as in step 2 of reaction sequence 4.
10) From the product of step 8: Sedoheptulose 1,7-bisphosphate => Sedoheptulose 7-phosphate. Reaction R01845. No gene is listed for this step.
11) Sedoheptulose 7-phosphate + D-Glyceraldehyde 3-phosphate <=> D-Ribose 5-phosphate + D-Xylulose 5-phosphate. Reaction R01641 (Pmen_0458), as in step 3 of reaction sequence 4.
12) D-Ribose 5-phosphate <=> D-Ribulose 5-phosphate. Reaction R01056 (Pmen_4223), as in step 5 of reaction sequence 4.
13) From the product of step 11: D-Xylulose 5-phosphate <=> D-Ribulose 5-phosphate. Reaction R01529 (Pmen_3999), as in step 4 of reaction sequence 4.
14) D-Ribulose 5-phosphate => D-Ribulose 1,5-bisphosphate. Reaction R01523. No gene is listed for this step.

[Reaction sequence 11 (genes listed for only part of it)]
1) beta-D-Glucose 6-phosphate => D-Glucono-1,5-lactone 6-phosphate. Reaction R02736 (Pmen_3143, Pmen_4486), as in step 1 of reaction sequence 5. Alternatively: beta-D-Glucose 6-phosphate + NAD+ <=> D-Glucono-1,5-lactone 6-phosphate + NADH + H+ (R10907, EC 1.1.1.363). Catalysed by glucose-6-phosphate 1-dehydrogenase: Pmen_3143, Pmen_4486.
2) D-Glucono-1,5-lactone 6-phosphate => 6-Phospho-D-gluconate. Reaction R02035 (Pmen_3142), as in step 2 of reaction sequence 5.
3) 6-Phospho-D-gluconate => D-Ribulose 5-phosphate. Reaction R01528 or R10221. No gene is listed for this step.
4) D-Ribulose 5-phosphate <=> D-Xylulose 5-phosphate. Reaction R01529 (Pmen_3999), as in step 4 of reaction sequence 4.
5) From the product of step 3: D-Ribulose 5-phosphate <=> D-Ribose 5-phosphate. Reaction R01056 (Pmen_4223), as in step 5 of reaction sequence 4.
6) D-Ribose 5-phosphate + D-Xylulose 5-phosphate <=> Sedoheptulose 7-phosphate + D-Glyceraldehyde 3-phosphate. Reaction R01641 (Pmen_0458), as in step 3 of reaction sequence 4.
7) Sedoheptulose 7-phosphate + D-Glyceraldehyde 3-phosphate <=> D-Erythrose 4-phosphate + D-Fructose 6-phosphate. Reaction R08575 (Pmen_1931), as in step 2 of reaction sequence 4.
8) D-Erythrose 4-phosphate + D-Xylulose 5-phosphate <=> D-Fructose 6-phosphate + D-Glyceraldehyde 3-phosphate. Reaction R01067 (Pmen_0458), as in step 1 of reaction sequence 4.
9) D-Fructose 6-phosphate <=> alpha-D-Glucose 6-phosphate. alpha-D-Glucose 6-phosphate <=> D-Fructose 6-phosphate (R13199, EC 5.3.1.9). Catalysed by glucose-6-phosphate isomerase: Pmen_3594.
10) alpha-D-Glucose 6-phosphate <=> beta-D-Glucose 6-phosphate (R02739, EC 5.3.1.9). Catalysed by glucose-6-phosphate isomerase: Pmen_3594.

[Reaction sequence 12 (genes listed for only part of it)]
1) Glycine => L-Serine. 5,10-Methylenetetrahydrofolate + Glycine + H2O <=> Tetrahydrofolate + L-Serine (R00945, EC 2.1.2.1). Catalysed by glycine hydroxymethyltransferase: Pmen_0759, Pmen_1344, Pmen_4132.
2) L-Serine => Hydroxypyruvate. Reaction R00588. No gene is listed for this step.
3) Hydroxypyruvate => D-Glycerate. D-Glycerate + NAD+ <=> Hydroxypyruvate + NADH + H+ (R01388, EC 1.1.1.29). Catalysed by glycerate dehydrogenase: Pmen_3664.
4) D-Glycerate => 2-Phospho-D-glycerate. D-Glycerate + ATP <=> 2-Phospho-D-glycerate + ADP (R08572, EC 2.7.1.165). Catalysed by glycerate 2-kinase: Pmen_2772.
5) 2-Phospho-D-glycerate <=> Phosphoenolpyruvate. Reaction R00658 (Pmen_3033), as in step 5 of reaction sequence 2.
6) Phosphoenolpyruvate => Oxaloacetate. Orthophosphate + Oxaloacetate <=> H2O + Phosphoenolpyruvate + CO2 (R00345, EC 4.1.1.31). Catalysed by phosphoenolpyruvate carboxylase: Pmen_3360.
7) Oxaloacetate <=> (S)-Malate. Reaction R00342. No gene is listed for this step.
8) (S)-Malate => L-Malyl-CoA. Reaction R01256. No gene is listed for this step.
9) L-Malyl-CoA <=> Glyoxylate. Reaction R00473. No gene is listed for this step.
10) Glyoxylate => Glycine. Reaction R00588. No gene is listed for this step.

[Reaction sequence 13 (genes listed for only part of it)]
1) Acetyl-CoA + Oxaloacetate <=> Citrate. Reaction R00351 (Pmen_2508, Pmen_2081), as in step 1 of reaction sequence 1.
2) Citrate => cis-Aconitate. Reaction R01325 (Pmen_1903, Pmen_2578), as in step 2 of reaction sequence 1.
3) cis-Aconitate => Isocitrate. Reaction R01900 (Pmen_1903, Pmen_2578), as in step 2 of reaction sequence 1.
4) Isocitrate => Glyoxylate. Isocitrate <=> Succinate + Glyoxylate (R00479, EC 4.1.3.1). Catalysed by isocitrate/methylisocitrate lyase: Pmen_2407.
5) Acetyl-CoA + Glyoxylate <=> (S)-Malate. (S)-Malate + CoA <=> Acetyl-CoA + H2O + Glyoxylate (R00472, EC 2.3.3.9). Catalysed by malate synthase: Pmen_0199, Pmen_4096.
6) (S)-Malate <=> Oxaloacetate. Reaction R00342. No gene is listed for this step.

[Further reactions]
Acetyl-CoA => Malonyl-CoA. ATP + Acetyl-CoA + HCO3- <=> ADP + Orthophosphate + Malonyl-CoA (R00742, EC 6.4.1.2). Catalysed by acetyl-CoA carboxylase, biotin carboxylase subunit: Pmen_0713; acetyl-CoA carboxylase carboxyl transferase subunit alpha: Pmen_3037; acetyl-CoA carboxylase carboxyl transferase subunit beta: Pmen_2715; acetyl-CoA carboxylase biotin carboxyl carrier protein: Pmen_0714.
3-Hydroxypropionyl-CoA => Propenoyl-CoA. 3-Hydroxypropionyl-CoA <=> Propenoyl-CoA + H2O (R03045, EC 4.2.1.17). Catalysed by 3-hydroxyacyl-CoA dehydrogenase / enoyl-CoA hydratase / 3-hydroxybutyryl-CoA epimerase: Pmen_2590; 3-hydroxyacyl-CoA dehydrogenase / enoyl-CoA hydratase / 3-hydroxybutyryl-CoA epimerase / enoyl-CoA isomerase: Pmen_1580.
Crotonoyl-CoA <=> (S)-3-Hydroxybutanoyl-CoA. (S)-3-Hydroxybutanoyl-CoA <=> Crotonoyl-CoA + H2O (R03026, EC 4.2.1.17). Catalysed by 3-hydroxyacyl-CoA dehydrogenase / enoyl-CoA hydratase / 3-hydroxybutyryl-CoA epimerase: Pmen_2590; 3-hydroxyacyl-CoA dehydrogenase / enoyl-CoA hydratase / 3-hydroxybutyryl-CoA epimerase / enoyl-CoA isomerase: Pmen_1580.
(S)-3-Hydroxybutanoyl-CoA <=> Acetoacetyl-CoA. (S)-3-Hydroxybutanoyl-CoA + NAD+ <=> Acetoacetyl-CoA + NADH + H+ (R01975, EC 1.1.1.35). Catalysed by 3-hydroxyacyl-CoA dehydrogenase / enoyl-CoA hydratase / 3-hydroxybutyryl-CoA epimerase: Pmen_2590; 3-hydroxyacyl-CoA dehydrogenase / enoyl-CoA hydratase / 3-hydroxybutyryl-CoA epimerase / enoyl-CoA isomerase: Pmen_1580.
Acetoacetyl-CoA <=> Acetyl-CoA. 2 Acetyl-CoA <=> CoA + Acetoacetyl-CoA (R00238, EC 2.3.1.9). Catalysed by acetyl-CoA C-acetyltransferase: Pmen_0745, Pmen_1138, Pmen_1725, Pmen_2036, Pmen_2591, Pmen_3597, Pmen_3662, Pmen_3820.
Pyruvate => Phosphoenolpyruvate. ATP + Pyruvate + H2O <=> AMP + Phosphoenolpyruvate + Orthophosphate (R00199, EC 2.7.9.2). Catalysed by pyruvate, water dikinase: Pmen_2085.
(R)-3-Hydroxybutanoyl-CoA <=> Crotonoyl-CoA. (R)-3-Hydroxybutanoyl-CoA <=> Crotonoyl-CoA + H2O (R03027, EC 4.2.1.55). Catalysed by 3-hydroxybutyryl-CoA dehydratase: Pmen_1493.
Pyruvate => Oxaloacetate. ATP + Pyruvate + HCO3- <=> ADP + Orthophosphate + Oxaloacetate (R00344, EC 6.4.1.1). Catalysed by pyruvate carboxylase subunit A: Pmen_4479; pyruvate carboxylase subunit B: Pmen_4478.
alpha-D-Glucose => alpha-D-Glucose 6-phosphate. ATP + alpha-D-Glucose <=> ADP + alpha-D-Glucose 6-phosphate (R01786, EC 2.7.1.2). Catalysed by glucokinase: Pmen_1147.
Hydrogen peroxide => Oxygen. 2 Hydrogen peroxide <=> Oxygen + 2 H2O (R00009, EC 1.11.1.6). Catalysed by catalase: Pmen_2273.
Acetate => Acetyl-CoA. ATP + Acetate + CoA <=> AMP + Diphosphate + Acetyl-CoA (R00235, EC 6.2.1.1). Catalysed by acetyl-CoA synthetase: Pmen_3109, Pmen_3595.
10-Formyltetrahydrofolate => 5,10-Methenyltetrahydrofolate. 5,10-Methenyltetrahydrofolate + H2O <=> 10-Formyltetrahydrofolate + H+ (R01655, EC 3.5.4.9). Catalysed by methylenetetrahydrofolate dehydrogenase (NADP+) / methenyltetrahydrofolate cyclohydrolase: Pmen_2048, Pmen_3458, Pmen_3471.
5,10-Methenyltetrahydrofolate => 5,10-Methylenetetrahydrofolate. 5,10-Methylenetetrahydrofolate + NADP+ <=> 5,10-Methenyltetrahydrofolate + NADPH (R01220, EC 1.5.1.5). Catalysed by methylenetetrahydrofolate dehydrogenase (NADP+) / methenyltetrahydrofolate cyclohydrolase: Pmen_2048, Pmen_3458, Pmen_3471.
5,10-Methylenetetrahydrofolate => 5-Methyltetrahydrofolate. 5-Methyltetrahydrofolate + NAD+ <=> 5,10-Methylenetetrahydrofolate + NADH + H+ (R07168, EC 1.5.1.54). Catalysed by methylenetetrahydrofolate reductase (NADH): Pmen_0448.
Propanoyl-CoA => Propenoyl-CoA. Electron-transferring flavoprotein + Propanoyl-CoA <=> Reduced electron-transferring flavoprotein + Propenoyl-CoA (R04432, EC 1.3.8.1). Catalysed by butyryl-CoA dehydrogenase: Pmen_2037.
3-Oxopropanoate => Acetyl-CoA. 3-Oxopropanoate + CoA + NAD+ <=> Acetyl-CoA + CO2 + NADH + H+ (R00705, EC 1.2.1.18, 1.2.1.27). Catalysed by malonate-semialdehyde dehydrogenase (acetylating) / methylmalonate-semialdehyde dehydrogenase: Pmen_0414, Pmen_1377, Pmen_3694, Pmen_4593.
3-Oxopropanoate => Acetyl-CoA. 3-Oxopropanoate + CoA + NADP+ <=> Acetyl-CoA + CO2 + NADPH + H+ (R00706, EC 1.2.1.18). Catalysed by malonate-semialdehyde dehydrogenase (acetylating) / methylmalonate-semialdehyde dehydrogenase: Pmen_0414, Pmen_1377, Pmen_3694, Pmen_4593.
Oxaloacetate => Phosphoenolpyruvate. ATP + Oxaloacetate <=> ADP + Phosphoenolpyruvate + CO2 (R00341, EC 4.1.1.49). Catalysed by phosphoenolpyruvate carboxykinase (ATP): Pmen_0368.
(S)-Malate <=> Pyruvate + CO2. (S)-Malate + NADP+ <=> Pyruvate + CO2 + NADPH + H+ (R00216, EC 1.1.1.40). Catalysed by malate dehydrogenase (oxaloacetate-decarboxylating)(NADP+): Pmen_0540.
D-Ribose 5-phosphate <=> 5-Phospho-alpha-D-ribose 1-diphosphate. ATP + D-Ribose 5-phosphate <=> AMP + 5-Phospho-alpha-D-ribose 1-diphosphate (R01049, EC 2.7.6.1). Catalysed by ribose-phosphate pyrophosphokinase: Pmen_1055.
Pyruvate => Acetyl-CoA. Pyruvate + CoA + NAD+ <=> Acetyl-CoA + CO2 + NADH + H+ (R00209, EC 1.2.1.104). Catalysed by pyruvate dehydrogenase E1 component: Pmen_0576; dihydrolipoyl dehydrogenase: Pmen_1104, Pmen_2501; pyruvate dehydrogenase E2 component (dihydrolipoyllysine-residue acetyltransferase): Pmen_0575.
Butanoyl-CoA => Crotonoyl-CoA. Butanoyl-CoA + FAD <=> FADH2 + Crotonoyl-CoA (R01175, EC 1.3.8.1). Catalysed by butyryl-CoA dehydrogenase: Pmen_2037.
2-Oxoglutarate => Succinyl-CoA. 2-Oxoglutarate + CoA + NAD+ <=> Succinyl-CoA + CO2 + NADH + H+ (R08549, EC 1.2.1.105). Catalysed by 2-oxoglutarate dehydrogenase E1 component: Pmen_2503; dihydrolipoyl dehydrogenase: Pmen_1104, Pmen_2501; 2-oxoglutarate dehydrogenase E2 component (dihydrolipoamide succinyltransferase): Pmen_2502.
alpha-D-Glucose 6-phosphate <=> beta-D-Fructose 6-phosphate (R02740, EC 5.3.1.9). Catalysed by glucose-6-phosphate isomerase: Pmen_3594.
L-Serine => Ammonia + Pyruvate. L-Serine <=> Pyruvate + Ammonia (R00220, EC 4.3.1.17, 4.3.1.19). Catalysed by L-serine dehydratase: Pmen_4547; threonine dehydratase: Pmen_3749, Pmen_4221.
Ammonia => Carbamoyl phosphate. ATP + Ammonia + HCO3- <=> ADP + Carbamoyl phosphate + H2O (R00150, EC 2.7.2.2). Catalysed by carbamate kinase: Pmen_1106.
Formate => CO2. Formate + NAD+ <=> H+ + CO2 + NADH (R00519, EC 1.17.1.9). Catalysed by formate dehydrogenase major subunit: Pmen_0389; formate dehydrogenase iron-sulfur subunit: Pmen_0388; formate dehydrogenase subunit delta: Pmen_0390; formate dehydrogenase subunit gamma: Pmen_0387.
D-Gluconic acid => 6-Phospho-D-gluconate. ATP + D-Gluconic acid <=> ADP + 6-Phospho-D-gluconate (R01737, EC 2.7.1.12). Catalysed by gluconokinase: Pmen_2569.
Formaldehyde => Formate. S-Formylglutathione + H2O <=> Formate + Glutathione (R00527, EC 3.1.2.12). Catalysed by S-formylglutathione hydrolase: Pmen_3027.
Formaldehyde => Formate. Formaldehyde + NAD+ + H2O <=> Formate + NADH + H+ (R00604, EC 1.2.1.46). Catalysed by glutathione-independent formaldehyde dehydrogenase: Pmen_4126.
Formaldehyde => Formate. S-(Hydroxymethyl)glutathione + NAD+ <=> S-Formylglutathione + NADH + H+ (R06983, EC 1.1.1.284). Catalysed by S-(hydroxymethyl)glutathione dehydrogenase / alcohol dehydrogenase: Pmen_3028.

This pathway is Carbon metabolism - Ectopseudomonas mendocina ymp.
KEGG pathway pmy01200
Class: Pathway map

Carbon metabolism is the most basic aspect of life. This map presents an overall view of central carbon metabolism, where the number of carbons is shown for each compound denoted by a circle, excluding a cofactor (CoA, CoM, THF, or THMPT) that is replaced by an asterisk. The map contains carbon utilization pathways of glycolysis (map00010), pentose phosphate pathway (map00030), and citrate cycle (map00020), and six known carbon fixation pathways (map00710 and map00720) as well as some pathways of methane metabolism (map00680). The six carbon fixation pathways are: (1) reductive pentose phosphate cycle (Calvin cycle) in plants and cyanobacteria that perform oxygenic photosynthesis, (2) reductive citrate cycle in photosynthetic green sulfur bacteria and some chemolithoautotrophs, (3) 3-hydroxypropionate bi-cycle in photosynthetic green nonsulfur bacteria, two variants of 4-hydroxybutyrate pathways in Crenarchaeota called (4) hydroxypropionate-hydroxybutyrate cycle and (5) dicarboxylate-hydroxybutyrate cycle, and (6) reductive acetyl-CoA pathway in methanogenic bacteria.

[Modules complete in this genome]
Serine biosynthesis, glycerate-3P => serine (M00020)
Cysteine biosynthesis, serine => cysteine (M00021)
Citrate cycle, first carbon oxidation, oxaloacetate => 2-oxoglutarate (M00010)
Citrate cycle, second carbon oxidation, 2-oxoglutarate => oxaloacetate (M00011)
Glycolysis, core module involving three-carbon compounds (M00002)
PRPP biosynthesis, ribose-5P => PRPP (M00005)
Pentose phosphate pathway, non-oxidative phase, fructose-6P => ribose-5P (M00007)
Entner-Doudoroff pathway, glucose-6P => glyceraldehyde-3P + pyruvate (M00008)
Citrate cycle (TCA cycle, Krebs cycle) (M00009)
Glycine cleavage system (M00621)
Phosphate acetyltransferase-acetate kinase pathway, acetyl-CoA => acetate (M00579)
Pyruvate oxidation, pyruvate => acetyl-CoA (M00307)
Methylcitrate cycle (M00982)
